One subsystem of AGORA2 Bacteroides sp D20, a genome-scale metabolic model of Bacteroides sp D20, version 2.01: 11 reactions and 17 genes.

1. 4-amino-5-hydroxymethyl-2-methylpyrimidine synthetase
   5-amino-1-(5-phospho-D-ribosyl)imidazole + H2O => 4-Amino-5-hydroxymethyl-2-methylpyrimidine + glycolaldehyde + 0.5 O2 + phosphate  (cytosol)
   Genes: 585543.3.peg.3390

2. hydroxymethylpyrimidine kinase (ATP), EC 2.7.1.49
   4-Amino-5-hydroxymethyl-2-methylpyrimidine + ATP => 4-Amino-2-methyl-5-phosphomethylpyrimidine + ADP + H+  (cytosol)
   Genes: 585543.3.peg.3394

3. phosphomethylpyrimidine kinase, EC 2.7.4.7
   4-Amino-2-methyl-5-phosphomethylpyrimidine + ATP => 2-Methyl-4-amino-5-hydroxymethylpyrimidine diphosphate + ADP  (cytosol)
   Genes: 585543.3.3394_18.peg

4. thiamine-phosphate diphosphorylase, EC 2.5.1.3
   2-Methyl-4-amino-5-hydroxymethylpyrimidine diphosphate + 4-Methyl-5-(2-phosphoethyl)-thiazole + H+ => Diphosphate + Thiamin monophosphate  (cytosol)
   Genes: 585543.3.peg.1184 or 585543.3.peg.3388 or 585543.3.peg.3393

5. thiamine-phosphate kinase, EC 2.7.4.16
   ATP + Thiamin monophosphate => ADP + Thiamine diphosphate  (cytosol)
   Genes: 585543.3.peg.196

6. Thiamine-phosphate diphosphorylase
   2-Methyl-4-amino-5-hydroxymethylpyrimidine diphosphate + 4-Methyl-5-[2-(phosphonooxy)ethyl]-1,3-thiazole-2-carboxylate + 2 H+ <=> CO2 + Diphosphate + Thiamin monophosphate  (cytosol)
   Genes: 585543.3.3388_5.peg or 585543.3.3393_5.peg

7. 4-amino-2-methyl-5-phosphomethylpyrimidine synthetase
   5-amino-1-(5-phospho-D-ribosyl)imidazole + H2O + NAD+ => 4-Amino-2-methyl-5-phosphomethylpyrimidine + 2 Formate + 3 H+ + NADH  (cytosol)
   Genes: 585543.3.peg.3390

8. 4-amino-2-methyl-5-phosphomethylpyrimidine synthetase
   5-amino-1-(5-phospho-D-ribosyl)imidazole + S-Adenosyl-L-methionine => 4-Amino-2-methyl-5-phosphomethylpyrimidine + carbon monoxide + 5-Deoxyadenosine + Formate + 2 H+ + L-methionine  (cytosol)
   Genes: 585543.3.3390_16.peg

9. Thiazole synthase
   1-deoxy-D-xylulose 5-phosphate + Iminoglycine + Thiocarboxy-[ThiS protein] <=> 2-[(2R,5Z)-2-Carboxy-4-methylthiazol-5(2H)-ylidene]ethyl phosphate + 2 H2O + H+ + [ThiS protein]  (cytosol)
   Genes: 585543.3.3389.peg

10. thiazole phosphate synthesis
   ATP + L-cysteine + 1-deoxy-D-xylulose 5-phosphate + L-tyrosine => 4-Hydroxy-benzyl alcohol + 4-Methyl-5-(2-phosphoethyl)-thiazole + L-alanine + AMP + CO2 + H2O + H+ + Diphosphate  (cytosol)
   Genes: 585543.3.peg.3130 and 585543.3.peg.3387 and 585543.3.peg.3389 and 585543.3.peg.3391 and 585543.3.peg.3392

11. Thiamin Pyrophosphokinase (Ec 2.7.6.2)
   ATP + Thiamin => AMP + H+ + Thiamine diphosphate  (cytosol)
   Genes: 585543.3.peg.604

Genes: 585543.3.peg.3390, 585543.3.3390_16.peg, 585543.3.3389.peg, 585543.3.peg.3394, 585543.3.3394_18.peg, 585543.3.peg.3130, 585543.3.peg.3387, 585543.3.peg.3389, 585543.3.peg.3391, 585543.3.peg.3392, 585543.3.peg.604, 585543.3.peg.196, 585543.3.peg.1184, 585543.3.peg.3388, 585543.3.peg.3393, 585543.3.3388_5.peg, 585543.3.3393_5.peg

Subsystem: Thiamine metabolism